One subsystem of ecYeastGEM_LpH (SysBioChalmers/workshops), a genome-scale metabolic model of Saccharomyces cerevisiae S288C: 66 reactions and 25 genes.

- 2-deoxy-D-ribose + ATP + 2.7233e-05 prot_P25332 -> 2-deoxy-D-ribose 5-phosphate + ADP + H+ in the cytoplasm. deoxyribokinase (No1), encoded by RBK1 [YCR036W].
- ATP + D-ribose + 2.572e-05 prot_P25332 -> ADP + H+ + ribose-5-phosphate in the cytoplasm. ribokinase (No1), encoded by RBK1 [YCR036W].
- ATP + ribose-5-phosphate -> pmet_r_0916 in the cytoplasm. phosphoribosylpyrophosphate synthetase (arm), encoded by (PRS1 [YKL181W] and PRS2 [YER099C]) or (PRS1 [YKL181W] and PRS3 [YHL011C]) or (PRS1 [YKL181W] and PRS4 [YBL068W]) or (PRS2 [YER099C] and PRS5 [YOL061W]) or (PRS4 [YBL068W] and PRS5 [YOL061W]).
- pmet_r_0916 + 0.00042088 prot_P32895 + 0.00042088 prot_P38620 -> AMP + H+ + PRPP in the cytoplasm. phosphoribosylpyrophosphate synthetase (No1), encoded by PRS1 [YKL181W] and PRS2 [YER099C].
- pmet_r_0916 + 0.00042088 prot_P32895 + 0.00042088 prot_P38689 -> AMP + H+ + PRPP in the cytoplasm. phosphoribosylpyrophosphate synthetase (No2), encoded by PRS1 [YKL181W] and PRS3 [YHL011C].
- pmet_r_0916 + 0.00042088 prot_P32895 + 0.00042088 prot_P38063 -> AMP + H+ + PRPP in the cytoplasm. phosphoribosylpyrophosphate synthetase (No3), encoded by PRS1 [YKL181W] and PRS4 [YBL068W].
- pmet_r_0916 + 0.00042088 prot_P38620 + 0.00042088 prot_Q12265 -> AMP + H+ + PRPP in the cytoplasm. phosphoribosylpyrophosphate synthetase (No4), encoded by PRS2 [YER099C] and PRS5 [YOL061W].
- pmet_r_0916 + 0.00042088 prot_P38063 + 0.00042088 prot_Q12265 -> AMP + H+ + PRPP in the cytoplasm. phosphoribosylpyrophosphate synthetase (No5), encoded by PRS4 [YBL068W] and PRS5 [YOL061W].
- D-xylulose 5-phosphate + ribose-5-phosphate -> pmet_r_1049 in the cytoplasm. transketolase 1 (arm), encoded by TKL2 [YBR117C] or TKL1 [YPR074C].
- pmet_r_1049 + 4.0258e-06 prot_P33315 -> glyceraldehyde 3-phosphate + sedoheptulose 7-phosphate in the cytoplasm. transketolase 1 (No1), encoded by TKL2 [YBR117C].
- glyceraldehyde 3-phosphate + sedoheptulose 7-phosphate -> pmet_r_1048 in the cytoplasm. transaldolase (arm), encoded by NQM1 [YGR043C] or TAL1 [YLR354C].
- pmet_r_1048 + 2.1368e-05 prot_P53228 -> D-erythrose 4-phosphate + D-fructose 6-phosphate in the cytoplasm. transaldolase (No1), encoded by NQM1 [YGR043C].
- D-erythrose 4-phosphate + D-xylulose 5-phosphate -> pmet_r_1050 in the cytoplasm. transketolase 2 (arm), encoded by TKL2 [YBR117C] or TKL1 [YPR074C].
- 4.0258e-06 prot_P33315 + pmet_r_1050 -> D-fructose 6-phosphate + glyceraldehyde 3-phosphate in the cytoplasm. transketolase 2 (No1), encoded by TKL2 [YBR117C].
- ATP + D-fructose 6-phosphate -> pmet_r_0886 in the cytoplasm. phosphofructokinase (arm), encoded by PFK2 [YMR205C] or (PFK1 [YGR240C] and PFK2 [YMR205C]).
- pmet_r_0886 + 7.7809e-07 prot_P16862 -> ADP + D-fructose 1,6-bisphosphate + H+ in the cytoplasm. phosphofructokinase (No1), encoded by PFK2 [YMR205C].
- D-fructose 1,6-bisphosphate + H2O + 3.9853e-06 prot_P09201 -> D-fructose 6-phosphate + phosphate in the cytoplasm. fructose-bisphosphatase (No1), encoded by FBP1 [YLR377C].
- D-fructose 6-phosphate + 4.0552e-07 prot_P12709 -> D-glucose 6-phosphate in the cytoplasm. glucose-6-phosphate isomerase (reversible) (No1), encoded by PGI1 [YBR196C].
- D-glucose 6-phosphate + NADP(+) + 4.3897e-07 prot_P11412 -> 6-O-phosphono-D-glucono-1,5-lactone + H+ + NADPH in the cytoplasm. glucose 6-phosphate dehydrogenase (No1), encoded by ZWF1 [YNL241C].
- 6-O-phosphono-D-glucono-1,5-lactone + H2O -> pmet_r_0091 in the cytoplasm. 6-phosphogluconolactonase (arm), encoded by SOL4 [YGR248W] or SOL3 [YHR163W].
- pmet_r_0091 + 2.7778e-05 prot_P53315 -> 6-phospho-D-gluconate + H+ in the cytoplasm. 6-phosphogluconolactonase (No1), encoded by SOL4 [YGR248W].
- 6-phospho-D-gluconate + NADP(+) -> pmet_r_0889 in the cytoplasm. phosphogluconate dehydrogenase (arm), encoded by GND2 [YGR256W] or GND1 [YHR183W].
- pmet_r_0889 + 7.6313e-06 prot_P53319 -> CO2 + D-ribulose 5-phosphate + NADPH in the cytoplasm. phosphogluconate dehydrogenase (No1), encoded by GND2 [YGR256W].
- D-ribulose 5-phosphate + 2.8935e-05 prot_Q12189 -> ribose-5-phosphate in the cytoplasm. ribose-5-phosphate isomerase (No1), encoded by RKI1 [YOR095C].
- ribose-5-phosphate -> pmet_r_0907_REV in the cytoplasm. phosphopentomutase (reversible) (arm), encoded by PGM1 [YKL127W] or PGM2 [YMR105C] or PRM15 [YMR278W].
- 1.292e-06 prot_P33401 + pmet_r_0907_REV -> alpha-D-ribose 1-phosphate(2-) in the cytoplasm. phosphopentomutase (reversible) (No1), encoded by PGM1 [YKL127W].
- alpha-D-ribose 1-phosphate(2-) -> pmet_r_0907 in the cytoplasm. phosphopentomutase (arm), encoded by PGM1 [YKL127W] or PGM2 [YMR105C] or PRM15 [YMR278W].
- 1.292e-06 prot_P33401 + pmet_r_0907 -> ribose-5-phosphate in the cytoplasm. phosphopentomutase (No1), encoded by PGM1 [YKL127W].
- ribose-5-phosphate + 2.8935e-05 prot_Q12189 -> D-ribulose 5-phosphate in the cytoplasm. ribose-5-phosphate isomerase (reversible) (No1), encoded by RKI1 [YOR095C].
- D-ribulose 5-phosphate + 2.4474e-06 prot_P46969 -> D-xylulose 5-phosphate in the cytoplasm. ribulose 5-phosphate 3-epimerase (No1), encoded by RPE1 [YJL121C].
- D-xylulose 5-phosphate + 2.4474e-06 prot_P46969 -> D-ribulose 5-phosphate in the cytoplasm. ribulose 5-phosphate 3-epimerase (reversible) (No1), encoded by RPE1 [YJL121C].
- 1.292e-06 prot_P37012 + pmet_r_0907 -> ribose-5-phosphate in the cytoplasm. phosphopentomutase (No2), encoded by PGM2 [YMR105C].
- pmet_r_0907 + 1.6057e-06 prot_Q03262 -> ribose-5-phosphate in the cytoplasm. phosphopentomutase (No3), encoded by PRM15 [YMR278W].
- 1.292e-06 prot_P37012 + pmet_r_0907_REV -> alpha-D-ribose 1-phosphate(2-) in the cytoplasm. phosphopentomutase (reversible) (No2), encoded by PGM2 [YMR105C].
- 1.6057e-06 prot_Q03262 + pmet_r_0907_REV -> alpha-D-ribose 1-phosphate(2-) in the cytoplasm. phosphopentomutase (reversible) (No3), encoded by PRM15 [YMR278W].
- pmet_r_0889 + 7.6313e-06 prot_P38720 -> CO2 + D-ribulose 5-phosphate + NADPH in the cytoplasm. phosphogluconate dehydrogenase (No2), encoded by GND1 [YHR183W].
- pmet_r_0091 + 2.7778e-05 prot_P38858 -> 6-phospho-D-gluconate + H+ in the cytoplasm. 6-phosphogluconolactonase (No2), encoded by SOL3 [YHR163W].
- D-glucose 6-phosphate + 4.0552e-07 prot_P12709 -> D-fructose 6-phosphate in the cytoplasm. glucose-6-phosphate isomerase (No1), encoded by PGI1 [YBR196C].
- D-erythrose 4-phosphate + D-fructose 6-phosphate -> pmet_r_1048_REV in the cytoplasm. transaldolase (reversible) (arm), encoded by NQM1 [YGR043C] or TAL1 [YLR354C].
- 1.213e-05 prot_P53228 + pmet_r_1048_REV -> glyceraldehyde 3-phosphate + sedoheptulose 7-phosphate in the cytoplasm. transaldolase (reversible) (No1), encoded by NQM1 [YGR043C].
- dihydroxyacetone phosphate + glyceraldehyde 3-phosphate + 8.547e-06 prot_P14540 -> D-fructose 1,6-bisphosphate in the cytoplasm. fructose-bisphosphate aldolase (reversible) (No1), encoded by FBA1 [YKL060C].
- D-fructose 1,6-bisphosphate + 8.547e-06 prot_P14540 -> dihydroxyacetone phosphate + glyceraldehyde 3-phosphate in the cytoplasm. fructose-bisphosphate aldolase (No1), encoded by FBA1 [YKL060C].
- D-glyceraldehyde + dihydroxyacetone phosphate -> D-fructose 1-phosphate in the cytoplasm. D-fructose 1-phosphate D-glyceraldehyde-3-phosphate-lyase (reversible) (No1), encoded by FBA1 [YKL060C].
- D-fructose 1-phosphate -> D-glyceraldehyde + dihydroxyacetone phosphate in the cytoplasm. D-fructose 1-phosphate D-glyceraldehyde-3-phosphate-lyase (No1), encoded by FBA1 [YKL060C].
- D-erythrose 4-phosphate + dihydroxyacetone phosphate -> sedoheptulose 1,7-bisphosphate in the cytoplasm. sedoheptulose 1,7-bisphosphate D-glyceraldehyde-3-phosphate-lyase (reversible) (No1), encoded by FBA1 [YKL060C].
- sedoheptulose 1,7-bisphosphate -> D-erythrose 4-phosphate + dihydroxyacetone phosphate in the cytoplasm. sedoheptulose 1,7-bisphosphate D-glyceraldehyde-3-phosphate-lyase (No1), encoded by FBA1 [YKL060C].
- glyceraldehyde 3-phosphate + sedoheptulose 7-phosphate -> pmet_r_1049_REV in the cytoplasm. transketolase 1 (reversible) (arm), encoded by TKL2 [YBR117C] or TKL1 [YPR074C].
- 4.0258e-06 prot_P33315 + pmet_r_1049_REV -> D-xylulose 5-phosphate + ribose-5-phosphate in the cytoplasm. transketolase 1 (reversible) (No1), encoded by TKL2 [YBR117C].
- 4.0258e-06 prot_P23254 + pmet_r_1049_REV -> D-xylulose 5-phosphate + ribose-5-phosphate in the cytoplasm. transketolase 1 (reversible) (No2), encoded by TKL1 [YPR074C].
- D-fructose 6-phosphate + glyceraldehyde 3-phosphate -> pmet_r_1050_REV in the cytoplasm. transketolase 2 (reversible) (arm), encoded by TKL2 [YBR117C] or TKL1 [YPR074C].
- 4.0258e-06 prot_P33315 + pmet_r_1050_REV -> D-erythrose 4-phosphate + D-xylulose 5-phosphate in the cytoplasm. transketolase 2 (reversible) (No1), encoded by TKL2 [YBR117C].
- 4.0258e-06 prot_P23254 + pmet_r_1050_REV -> D-erythrose 4-phosphate + D-xylulose 5-phosphate in the cytoplasm. transketolase 2 (reversible) (No2), encoded by TKL1 [YPR074C].
- ATP + sedoheptulose 7-phosphate -> pmet_r_0887 in the cytoplasm. phosphofructokinase (s7p) (arm), encoded by PFK2 [YMR205C] or (PFK1 [YGR240C] and PFK2 [YMR205C]).
- 7.7809e-07 prot_P16862 + pmet_r_0887 -> ADP + H+ + sedoheptulose 1,7-bisphosphate in the cytoplasm. phosphofructokinase (s7p) (No1), encoded by PFK2 [YMR205C].
- 4.3268e-07 prot_P16862 + 4.3268e-07 prot_P16861 + pmet_r_0887 -> ADP + H+ + sedoheptulose 1,7-bisphosphate in the cytoplasm. phosphofructokinase (s7p) (No2), encoded by PFK1 [YGR240C] and PFK2 [YMR205C].
- 3.7037e-06 prot_P15019 + pmet_r_1048_REV -> glyceraldehyde 3-phosphate + sedoheptulose 7-phosphate in the cytoplasm. transaldolase (reversible) (No2), encoded by TAL1 [YLR354C].
- D-glucose 6-phosphate -> pmet_r_0888 in the cytoplasm. phosphoglucomutase (arm), encoded by PGM2 [YMR105C] or PGM1 [YKL127W].
- pmet_r_0888 + 1.292e-06 prot_P37012 -> D-glucose 1-phosphate in the cytoplasm. phosphoglucomutase (No1), encoded by PGM2 [YMR105C].
- D-glucose 1-phosphate -> pmet_r_0888_REV in the cytoplasm. phosphoglucomutase (reversible) (arm), encoded by PGM2 [YMR105C] or PGM1 [YKL127W].
- 1.292e-06 prot_P37012 + pmet_r_0888_REV -> D-glucose 6-phosphate in the cytoplasm. phosphoglucomutase (reversible) (No1), encoded by PGM2 [YMR105C].
- 1.292e-06 prot_P33401 + pmet_r_0888_REV -> D-glucose 6-phosphate in the cytoplasm. phosphoglucomutase (reversible) (No2), encoded by PGM1 [YKL127W].
- pmet_r_0888 + 1.292e-06 prot_P33401 -> D-glucose 1-phosphate in the cytoplasm. phosphoglucomutase (No2), encoded by PGM1 [YKL127W].
- pmet_r_0886 + 4.3268e-07 prot_P16862 + 4.3268e-07 prot_P16861 -> ADP + D-fructose 1,6-bisphosphate + H+ in the cytoplasm. phosphofructokinase (No2), encoded by PFK1 [YGR240C] and PFK2 [YMR205C].
- 4.0258e-06 prot_P23254 + pmet_r_1050 -> D-fructose 6-phosphate + glyceraldehyde 3-phosphate in the cytoplasm. transketolase 2 (No2), encoded by TKL1 [YPR074C].
- pmet_r_1048 + 7.8027e-06 prot_P15019 -> D-erythrose 4-phosphate + D-fructose 6-phosphate in the cytoplasm. transaldolase (No2), encoded by TAL1 [YLR354C].
- pmet_r_1049 + 4.0258e-06 prot_P23254 -> glyceraldehyde 3-phosphate + sedoheptulose 7-phosphate in the cytoplasm. transketolase 1 (No2), encoded by TKL1 [YPR074C].

Genes: SOL4, SOL3, FBA1, RBK1, FBP1, ZWF1, PGI1, PFK2, PFK1, PGM2, PGM1, GND2, GND1, PRM15, PRS1, PRS2, PRS3, PRS4, PRS5, RKI1, RPE1, NQM1, TAL1, TKL2, TKL1

Subsystem: Pentose phosphate pathway